L-isoleucine degradation II in an organism or community that the file does not name
Subsystem of filtered-Reactions.tbl (DriesClose/Validation-PaRMMoSaHN), a genome-scale metabolic model of an organism or community that the file does not name. It holds 20 reactions and 5 genes.

1. Ethanol:NAD+ oxidoreductase, EC 1.1.1.1
   NAD + Ethanol ⇌ H+ + NADH + Acetaldehyde  (cytosol)
   Genes: NOEMGP_11310 or NOEMGP_12045

2. Glycerol:NAD+ oxidoreductase, EC 1.1.1.1
   NAD + Glycerol ⇌ H+ + NADH + D-Glyceraldehyde  (cytosol)
   Genes: NOEMGP_11310 or NOEMGP_12045

3. L-Leucine:2-oxoglutarate aminotransferase, EC 2.6.1.42
   2-Oxoglutarate + L-Leucine ⇌ L-Glutamate + 4MOP  (cytosol)
   Genes: NOEMGP_12645

4. L-Valine:2-oxoglutarate aminotransferase, EC 2.6.1.42
   2-Oxoglutarate + L-Valine ⇌ L-Glutamate + 3-Methyl-2-oxobutanoate  (cytosol)
   Genes: NOEMGP_12645

5. L-Isoleucine:2-oxoglutarate aminotransferase, EC 2.6.1.42
   2-Oxoglutarate + L-Isoleucine ⇌ L-Glutamate + 3MOP  (cytosol)
   Genes: NOEMGP_12645

6. Retinol:NAD+ oxidoreductase, EC 1.1.1.1
   NAD + Retinol ⇌ H+ + NADH + Retinal  (cytosol)
   Genes: NOEMGP_11310 or NOEMGP_12045

7. Propane-1,3-diol:NAD+ 1-oxidoreductase, EC 1.1.1.1
   H+ + NADH + Propanal ⇌ NAD + Optal  (cytosol)
   Genes: NOEMGP_07960 or NOEMGP_11310 or NOEMGP_12045 or NOEMGP_14250

8. Phenylethylalcohol:NAD+ oxidoreductase, EC 1.1.1.1
   NAD + 2-phenylethanol ⇌ H+ + NADH + alpha-Tolualdehyde  (cytosol)
   Genes: NOEMGP_11310 or NOEMGP_12045

9. 4-Hydroxyphenylethanol:NAD+ oxidoreductase, EC 1.1.1.1
   NAD + Tyrosol ⇌ H+ + NADH + 4-Hydroxyphenylacetaldehyde  (cytosol)
   Genes: NOEMGP_11310 or NOEMGP_12045

10. rxn03282, EC 1.1.1.1
   NAD + 5beta-Cholestane-3alpha,7alpha,26-triol ⇌ H+ + NADH + 3alpha,7alpha-Dihydroxy-5beta-cholestan-26-al  (cytosol)
   Genes: NOEMGP_11310 or NOEMGP_12045

11. 3,4-Dihydroxyphenylethyleneglycol:NAD+ oxidoreductase, EC 1.1.1.1
   NAD + 3,4-Dihydroxyphenylethyleneglycol ⇌ H+ + NADH + 3,4-Dihydroxymandelaldehyde  (cytosol)
   Genes: NOEMGP_11310 or NOEMGP_12045

12. 3-Methylbutanol:NAD(P) oxidoreductase, EC 1.1.1.1
   NAD + Isoamyl alcohol ⇌ H+ + NADH + 3-Methylbutanal  (cytosol)
   Genes: NOEMGP_11310 or NOEMGP_12045

13. 1-hydroxymethylnaphthalene:NAD+ oxidoreductase, EC 1.1.1.1
   NAD + 1-Naphthalenemethanol ⇌ H+ + NADH + 1-Naphthaldehyde  (cytosol)
   Genes: NOEMGP_11310 or NOEMGP_12045

14. (2-naphthyl)methanol:NAD+ oxidoreductase, EC 1.1.1.1
   NAD + (2-Naphthyl)methanol ⇌ H+ + NADH + 2-Naphthaldehyde  (cytosol)
   Genes: NOEMGP_11310 or NOEMGP_12045

15. Trichloroethanol:NAD+ oxidoreductase, EC 1.1.1.1
   H+ + NADH + Chloral hydrate → H2O + NAD + Trichloroethanol  (cytosol)
   Genes: NOEMGP_11310 or NOEMGP_12045

16. alcophosphamide:NAD+ oxidoreductase, EC 1.1.1.1
   H+ + NADH + Aldophosphamide ⇌ NAD + Alcophosphamide  (cytosol)
   Genes: NOEMGP_11310 or NOEMGP_12045

17. 2-phenyl-1,3-propanediol monocarbamate:NAD+ oxidoreductase, EC 1.1.1.1
   NAD + 2-Phenyl-1,3-propanediol monocarbamate ⇌ H+ + NADH + 3-Carbamoyl-2-phenylpropionaldehyde  (cytosol)
   Genes: NOEMGP_11310 or NOEMGP_12045

18. 4-hydroxy-5-phenyltetrahydro-1,3-oxazin-2-one:NAD+ oxidoreductase, EC 1.1.1.1
   NAD + 4-Hydroxy-5-phenyltetrahydro-1,3-oxazin-2-one ⇌ H+ + NADH + 5-Phenyl-1,3-oxazinane-2,4-dione  (cytosol)
   Genes: NOEMGP_11310 or NOEMGP_12045

19. trans-3-Chloro-2-propene-1-ol:NAD+ oxidoreductase, EC 1.1.1.1
   NAD + trans-3-Chloro-2-propene-1-ol ⇌ H+ + NADH + 3-Chloroallyl aldehyde  (cytosol)
   Genes: NOEMGP_11310 or NOEMGP_12045

20. cis-3-Chloro-2-propene-1-ol:NAD+ oxidoreductase, EC 1.1.1.1
   NAD + cis-3-Chloro-2-propene-1-ol ⇌ H+ + NADH + cis-3-Chloroallyl aldehyde  (cytosol)
   Genes: NOEMGP_11310 or NOEMGP_12045